One subsystem of Lactobacillus oryzae JCM 18671 (Tjmoutinho/Lactobacillus), a genome-scale metabolic model of Secundilactobacillus oryzae JCM 18671: 15 reactions and 32 genes.
The model file names no subsystems; reactions are grouped by the subsystem or pathway that their identifiers have in BiGG, VMH, KEGG or MetaCyc, so a group may be only a fragment of its pathway.

- ATP + D-Ribose <-> ADP + H+ + ribose-5-phosphate in the cytosol. ATP:D-ribose 5-phosphotransferase (EC 2.7.1.15), encoded by 1291743_._4_._peg_._1083 or 1291743_._4_._peg_._1275.
- ATP + ribose-5-phosphate <-> AMP + H+ + PRPP in the cytosol. ATP:D-ribose-5-phosphate diphosphotransferase (EC 2.7.6.1), encoded by 1291743_._4_._peg_._542 or 1291743_._4_._peg_._758.
- Ribose 1-phosphate <-> ribose-5-phosphate in the cytosol. D-Ribose 1,5-phosphomutase (EC 5.4.2.2, 5.4.2.7), encoded by (1291743_._4_._peg_._1097 or 1291743_._4_._peg_._2204 or 1291743_._4_._peg_._2205) or 1291743_._4_._peg_._1296.
- ATP + 2-keto-3-deoxygluconate <-> ADP + H+ + 2-Keto-3-deoxy-6-phosphogluconate in the cytosol. ATP:2-dehydro-3-deoxy-D-gluconate 6-phosphotransferase (EC 2.7.1.178, 2.7.1.45), encoded by 1291743_._4_._peg_._2021 or 1291743_._4_._peg_._2022 or 1291743_._4_._peg_._838 or 1291743_._4_._peg_._839 or 1291743_._4_._peg_._840.
- 2-Keto-3-deoxy-6-phosphogluconate <-> Pyruvate + Glyceraldehyde3-phosphate in the cytosol. 2-dehydro-3-deoxy-D-gluconate-6-phosphate D-glyceraldehyde-3-phosphate-lyase (EC 4.1.2.-, 4.1.2.14), encoded by 1291743_._4_._peg_._2539 and 1291743_._4_._peg_._2539.
- deoxyribose-5-phosphate <-> Acetaldehyde + Glyceraldehyde3-phosphate in the cytosol. 2-deoxy-D-ribose-5-phosphate acetaldehyde-lyase (D-glyceraldehyde-3-phosphate-forming) (EC 4.1.2.4), encoded by 1291743_._4_._peg_._2206 or 1291743_._4_._peg_._2207.
- ATP + Glycerate <-> ADP + H+ + 2-Phospho-D-glycerate in the cytosol. ATP:(R)-glycerate 2-phosphotransferase (EC 2.7.1.-, 2.7.1.165, 2.7.1.31), encoded by 1291743_._4_._peg_._1007.
- deoxyribose-1-phosphate <-> deoxyribose-5-phosphate in the cytosol. 2-Deoxy-D-ribose 1-phosphate 1,5-phosphomutase (EC 5.4.2.7), encoded by 1291743_._4_._peg_._1097 or 1291743_._4_._peg_._2204 or 1291743_._4_._peg_._2205.
- ADP + H+ + deoxyribose-5-phosphate <-> ATP + Thyminose in the cytosol. Deoxyribokinase (EC 2.7.1.15), encoded by 1291743_._4_._peg_._1083 or 1291743_._4_._peg_._1275.
- ATP + GLCN <-> ADP + H+ + 6-Phospho-D-gluconate in the cytosol. ATP:D-Gluconate 6-phosphotransferase (EC 2.7.1.12), encoded by (1291743_._4_._peg_._2191 or 1291743_._4_._peg_._2192) or (1291743_._4_._peg_._2191 or 1291743_._4_._peg_._2192).
- NADP + 6-Phospho-D-gluconate -> NADPH + CO2 + D-Ribulose5-phosphate in the cytosol. 6-Phospho-D-gluconate:NADP+ 2-oxidoreductase (decarboxylating) (EC 1.1.1.351, 1.1.1.44), encoded by 1291743_._4_._peg_._2171 or 1291743_._4_._peg_._2172 or 1291743_._4_._peg_._2173 or 1291743_._4_._peg_._2190.
- D-Ribulose5-phosphate <-> D-Xylulose5-phosphate in the cytosol. D-Ribulose-5-phosphate 3-epimerase (EC 5.1.3.1), encoded by 1291743_._4_._peg_._259 or (1291743_._4_._peg_._1166 or 1291743_._4_._peg_._1167).
- Phosphate + D-Xylulose5-phosphate -> H2O + Glyceraldehyde3-phosphate + Acetylphosphate in the cytosol. D-Xylulose 5-phosphate D-glyceraldehyde-3-phosphate-lyase (adding phosphate; acetyl-phosphate-forming) (EC 4.1.2.22, 4.1.2.9), encoded by 1291743_._4_._peg_._1398 or 1291743_._4_._peg_._1399 or 1291743_._4_._peg_._1400.
- NADP + beta-D-Glucose 6-phosphate <-> NADPH + H+ + 6-phospho-D-glucono-1-5-lactone in the cytosol. beta-D-Glucose-6-phosphate:NADP+ 1-oxoreductase (EC 1.1.1.49), encoded by 1291743_._4_._peg_._2169 or 1291743_._4_._peg_._2170.
- H2O + 6-phospho-D-glucono-1-5-lactone -> H+ + 6-Phospho-D-gluconate in the cytosol. 6-Phospho-D-glucono-1,5-lactone lactonohydrolase (EC 3.1.1.31), encoded by 1291743_._4_._peg_._1698.

Genes: 1291743_._4_._peg_._2539, 1291743_._4_._peg_._1083, 1291743_._4_._peg_._1275, 1291743_._4_._peg_._2021, 1291743_._4_._peg_._2022, 1291743_._4_._peg_._838, 1291743_._4_._peg_._839, 1291743_._4_._peg_._840, 1291743_._4_._peg_._259, 1291743_._4_._peg_._1166, 1291743_._4_._peg_._1167, 1291743_._4_._peg_._1007, 1291743_._4_._peg_._1698, 1291743_._4_._peg_._1097, 1291743_._4_._peg_._2204, 1291743_._4_._peg_._2205, 1291743_._4_._peg_._2206, 1291743_._4_._peg_._2207, 1291743_._4_._peg_._542, 1291743_._4_._peg_._758, 1291743_._4_._peg_._2171, 1291743_._4_._peg_._2172, 1291743_._4_._peg_._2173, 1291743_._4_._peg_._2190, 1291743_._4_._peg_._1398, 1291743_._4_._peg_._1399, 1291743_._4_._peg_._1400, 1291743_._4_._peg_._2191, 1291743_._4_._peg_._2192, 1291743_._4_._peg_._2169, 1291743_._4_._peg_._2170, 1291743_._4_._peg_._1296

Subsystem: Pentose phosphate pathway